Methylacidiphylum fumariolicum Pic - GEMv1.0.2 (asaldivar93/teaching_m_models): Alternate Carbon Metabolism
Organism: an organism or community that the file does not name
21 reactions and 14 genes.
The model file names no subsystems; reactions are grouped by the subsystem or pathway that their identifiers have in BiGG, VMH, KEGG or MetaCyc, so a group may be only a fragment of its pathway.

- alpha-D-ribose-1-phosphate ⇌ α-D-ribose 5-phosphate in the cytosol. Phosphopentomutase (EC 5.4.2.7), encoded by KZZ20_RS04575. Rhea 18796; KEGG R01057; MetaNetX MNXR144330.
- beta-D-fructofuranose 6-phosphate ⇌ D-mannopyranose 6-phosphate in the cytosol. Mannose-6-phosphate isomerase (EC 5.3.1.8), encoded by KZZ20_RS01760. Rhea 12359; KEGG R00772; MetaNetX MNXR191977.
- D-mannopyranose 6-phosphate ⇌ alpha-D-mannose 1-phosphate in the cytosol. Phosphomannomutase (EC 5.4.2.8), no gene assigned. Rhea 11143; KEGG R01818; MetaNetX MNXR145703.
- ATP + glycerol ⇌ ADP + sn-glycerol 3-phosphate + H+ in the cytosol. Glycerol kinase (EC 2.7.1.30), encoded by glpK [KZZ20_RS10090]. Rhea 21647; KEGG R00847; MetaNetX MNXR100348.
- D-ribulose 5-phosphate ⇌ aldehydo-D-arabinose 5-phosphate in the cytosol. Arabinose-5-phosphate isomerase (EC 5.3.1.13), encoded by KZZ20_RS03340. Rhea 23107; KEGG R01530; MetaNetX MNXR95132.
- D-tagatofuranose 1,6-bisphosphate ⇌ glycerone phosphate + D-glyceraldehyde 3-phosphate in the cytosol. Tagatose-bisphosphate aldolase (EC 4.1.2.40), encoded by KZZ20_RS01160. Rhea 22949; KEGG R01069; MetaNetX MNXR146532.
- glycerone phosphate + NADPH + H+ → sn-glycerol 3-phosphate + NADP+ in the cytosol. Glycerol-3-phosphate dehydrogenase (NADP) (EC 1.1.1.94), encoded by KZZ20_RS00685. Rhea 11094.0; KEGG R00844; MetaNetX MNXR115935.
- 2-deoxy-D-ribose 5-phosphate ⇌ acetaldehyde + D-glyceraldehyde 3-phosphate in the cytosol. Deoxyribose-phosphate aldolase (EC 4.1.2.4), encoded by deoC [KZZ20_RS06095]. Rhea 12824; KEGG R01066; MetaNetX MNXR153401.
- acetaldehyde + NAD+ + H2O → acetate + NADH + 2 H+ in the cytosol. Aldehyde dehydrogenase (acetaldehyde, NAD) (EC 1.2.1.3), encoded by KZZ20_RS10905 or KZZ20_RS00105. Rhea 25295; KEGG R00710; MetaNetX MNXR101249.
- (R)-citramalate ⇌ H2O + citraconate in the cytosol. 2-methylcitrate dehydratase (EC 4.2.1.35), encoded by KZZ20_RS07030. Rhea 22332; KEGG R03896; MetaNetX MNXR148444.
- 2-phosphoglycolate + H2O → glycolate + phosphate in the cytosol. Phosphoglycolate phosphatase (EC 3.1.3.18), encoded by KZZ20_RS03590. Rhea 14369.0; KEGG R01334; MetaNetX MNXR102543.
- dihydroxyacetone + phosphoenolpyruvate → glycerone phosphate + pyruvate in the cytosol. Dihydroxyacetone phosphotransferase (EC 2.7.1.121), no gene assigned. Rhea 18381.0; KEGG R01012; MetaNetX MNXR97364.
- 2-deoxy-alpha-D-ribose 1-phosphate ⇌ 2-deoxy-D-ribose 5-phosphate in the cytosol. Phosphopentomutase 2 (deoxyribose) (EC 5.4.2.7), no gene assigned. Rhea 27661.0; KEGG R02749; MetaNetX MNXR103116.
- alpha-D-glucopyranose + maltopentaose → maltose + maltotetraose in the cytosol. Amylomaltase (maltotetraose) (EC 2.4.1.25), encoded by KZZ20_RS02415. MetaNetX MNXR95801. Closed in the default model.
- alpha-D-glucopyranose + maltotetraose → maltose + maltotriose in the cytosol. Amylomaltase (maltotriose) (EC 2.4.1.25), encoded by KZZ20_RS02415. MetaNetX MNXR95800. Closed in the default model.
- maltotriose + H2O → alpha-D-glucopyranose + maltose in the cytosol. Maltodextrin glucosidase (maltotriose) (EC 3.2.1.20), encoded by treS [KZZ20_RS07175]. MetaNetX MNXR101619. Closed in the default model.
- alpha-D-glucopyranose + maltohexaose → maltopentaose + maltose in the cytosol. Amylomaltase (maltopentaose) (EC 2.4.1.25), encoded by KZZ20_RS02415. MetaNetX MNXR95802.
- ATP + L-glutamate + Putrescine → ADP + Gamma-glutamyl-putrescine + H+ + phosphate in the cytosol. Gamma glutamyl putrescine synthase (EC 6.3.1.11), no gene assigned. Rhea 13634.0; KEGG R07414; MetaNetX MNXR145008.
- Gamma-glutamyl-putrescine + H2O + dioxygen → gamma-glutamyl-gamma-butyraldehyde + hydrogen peroxide + ammonium in the cytosol. Gamma glutamyl putrescine oxidase, no gene assigned. Rhea 28415.0; KEGG R07415; MetaNetX MNXR145006.
- gamma-glutamyl-gamma-butyraldehyde + H2O + NADP+ → Gamma-glutamyl-gamma aminobutyric acid + 2 H+ + NADPH in the cytosol. Gamma-glutamyl-gamma aminobutyric acid dehydrogenase (EC 1.2.1.99), no gene assigned. Rhea 28411.0; KEGG R07418; MetaNetX MNXR123175.
- Gamma-glutamyl-gamma aminobutyric acid + H2O → 4-aminobutanoate + L-glutamate in the cytosol. Gamma-glutamyl-gamma-aminobutyric acid hydrolase (EC 3.5.1.94), encoded by KZZ20_RS09600. Rhea 19738.0; KEGG R07419; MetaNetX MNXR100114.